A KEGG organism pathway
Organism: Bifidobacterium catenulatum DSM 16992 = JCM 1194 = LMG 11043 (Prokaryotes > Bacteria > Actinomycetota > Bifidobacterium)
Derived from the reference map by orthology, which does not show that the pathway is active here.

[Reactions]
* L-Glutamate => gamma-L-Glutamyl-L-cysteine. ATP + L-Glutamate + L-Cysteine <=> ADP + Orthophosphate + gamma-L-Glutamyl-L-cysteine (R00894, EC 6.3.2.2). Catalysed by glutamate---cysteine ligase: BBCT_1312.
* Cys-Gly => Glycine + L-Cysteine. Cys-Gly + H2O <=> L-Cysteine + Glycine (R00899, EC 3.4.11.2). Catalysed by aminopeptidase N: BBCT_1339.
* R-S-Cysteinylglycine => S-Substituted L-cysteine + Glycine. R-S-Cysteinylglycine + H2O <=> S-Substituted L-cysteine + Glycine (R04951, EC 3.4.11.2). Catalysed by aminopeptidase N: BBCT_1339.
* NADP+ => NADPH. Isocitrate + NADP+ <=> 2-Oxoglutarate + CO2 + NADPH + H+ (R00267, EC 1.1.1.42). Catalysed by isocitrate dehydrogenase: BBCT_0884.
* NADP+ => NADPH. 6-Phospho-D-gluconate + NADP+ <=> D-Ribulose 5-phosphate + CO2 + NADPH + H+ (R01528, EC 1.1.1.44). Catalysed by 6-phosphogluconate dehydrogenase: BBCT_0175, BBCT_0646.
* NADP+ => NADPH. beta-D-Glucose 6-phosphate + NADP+ <=> D-Glucono-1,5-lactone 6-phosphate + NADPH + H+ (R02736, EC 1.1.1.363, 1.1.1.49). Catalysed by glucose-6-phosphate 1-dehydrogenase: BBCT_0657.

[Compounds on the reference map, across all species]
NADPH; NADP+; Acetyl-CoA; L-Glutamate; Glycine; Glutathione; Ascorbate; L-Ornithine; L-Cysteine; Glutathione disulfide; Putrescine; L-Amino acid; Spermidine; gamma-L-Glutamyl-L-cysteine; Spermine; RX; Cys-Gly; Cadaverine; 5-Oxoproline; Trypanothione; R-S-Glutathione; Trypanothione disulfide; Bis-gamma-glutamylcystine; (5-L-Glutamyl)-L-amino acid; Dehydroascorbate; S-Substituted L-cysteine; S-Substituted N-acetyl-L-cysteine; R-S-Cysteinylglycine; Glutathionylspermidine; Glutathionylspermine; Bis(glutathionyl)spermine; Bis(glutathionyl)spermine disulfide; Aminopropylcadaverine; Glutathionylaminopropylcadaverine; Homotrypanothione; Homotrypanothione disulfide; Tryparedoxin; Tryparedoxin disulfide

Name of this pathway: Glutathione metabolism - Bifidobacterium catenulatum DSM 16992 = JCM 1194 = LMG 11043
KEGG pathway bcat00480
Class: Metabolism > Metabolism of other amino acids

[Related pathways]
* Arginine biosynthesis; Alanine, aspartate and glutamate metabolism; Cysteine and methionine metabolism; Taurine and hypotaurine metabolism; Cyanoamino acid metabolism
